Fatty acid synthesis in Pseudomonas putida BIRD 1 (part 2 of 2)
Subsystem of AGORA2 Pseudomonas putida BIRD 1, a genome-scale metabolic model of Pseudomonas putida BIRD 1, version 2.01. It holds 124 reactions and 38 genes.
Reactions are grouped by the subsystem they have in other AGORA2 strains.

64. 10-methyl-3-oxo-undecanoyl-ACPNADP+ oxidoreductase (3OAR10M11), EC 1.1.1.100
   10-methyl-3-oxo-undecanoyl-ACP + H+ + NADPH <=> 10-methyl-3-hydroxy-undecanoyl-ACP + NADP+  (cytoplasm)
   Genes: PPUBIRD1_RS16095 or PPUBIRD1_RS15900 or PPUBIRD1_RS18790 or PPUBIRD1_RS00190 or PPUBIRD1_RS12355 or PPUBIRD1_RS14815 or PPUBIRD1_RS10615 or PPUBIRD1_RS17625 or PPUBIRD1_RS12375 or PPUBIRD1_RS03175 or PPUBIRD1_RS03890 or PPUBIRD1_RS16145
   MetaNetX MNXR27696

65. 3-hydroxyacyl-CoA dehydratase (3-hydroxyisobutyryl-CoA) (ECOAH12), EC 4.2.1.17
   2-Methylprop-2-enoyl-CoA + H2O => (S)-3-Hydroxyisobutyryl-CoA  (cytoplasm)
   Genes: PPUBIRD1_RS17415 or PPUBIRD1_RS10330 or PPUBIRD1_RS17830 or PPUBIRD1_RS20970 or PPUBIRD1_RS18240 or PPUBIRD1_RS12410 or PPUBIRD1_RS10300
   MetaNetX MNXR32870

66. 2-Methylprop-2-enoyl-CoA (2-Methylbut-2-enoyl-CoA) (ECOAH9), EC 4.2.1.17
   2-methylcrotonoyl-CoA(4-) + H2O <=> (2S,3S)-3-hydroxy-2-methylbutanoyl-CoA(4-)  (cytoplasm)
   Genes: PPUBIRD1_RS17830 or PPUBIRD1_RS10330 or PPUBIRD1_RS18240 or PPUBIRD1_RS20970 or PPUBIRD1_RS10300 or PPUBIRD1_RS12410
   MetaNetX MNXR1873

67. 3-hydroxyacyl-CoA dehydrogenase (2-Methylacetoacetyl-CoA) (HACD9), EC 1.1.1.35
   (2S,3S)-3-hydroxy-2-methylbutanoyl-CoA(4-) + NAD+ <=> 2-methylacetoacetyl-CoA(4-) + H+ + NADH  (cytoplasm)
   Genes: (PPUBIRD1_RS18240 or PPUBIRD1_RS12405 or PPUBIRD1_RS01660 or PPUBIRD1_RS12410 or PPUBIRD1_RS17830) and unknown gene
   MetaNetX MNXR2909

68. Fatty-Acid- Coenzyme A Ligase (Tetradecanoate) (FACOAL140i), EC 6.2.1.3
   ATP + CoA + tetradecanoate (n-C14:0) => AMP + Diphosphate + Tetradecanoyl-CoA (n-C14:0CoA)  (cytoplasm)
   Genes: PPUBIRD1_RS18290 or PPUBIRD1_RS08210 or PPUBIRD1_RS10635 or PPUBIRD1_RS15040 or PPUBIRD1_RS06820 or PPUBIRD1_RS08215 or PPUBIRD1_RS08125 or PPUBIRD1_RS06815 or PPUBIRD1_RS15775 or PPUBIRD1_RS12330 or PPUBIRD1_RS11835

69. C160 Fatty Acid Activation (FACOAL160i), EC 6.2.1.3
   ATP + CoA + Hexadecanoate (n-C16:0) => AMP + Palmitoyl-CoA (n-C16:0CoA) + Diphosphate  (cytoplasm)
   Genes: PPUBIRD1_RS11835 or PPUBIRD1_RS15775 or PPUBIRD1_RS06815 or PPUBIRD1_RS12330 or PPUBIRD1_RS08215 or PPUBIRD1_RS08125 or PPUBIRD1_RS18290 or PPUBIRD1_RS08210 or PPUBIRD1_RS06820 or PPUBIRD1_RS15040 or PPUBIRD1_RS10635 or PPUBIRD1_RS08865

70. Fatty-Acid- Coenzyme A Ligase (Hexadecenoate) (FACOAL161)
   ATP + CoA + Hexadecenoate (n-C16:1) <=> AMP + Hexadecenoyl-CoA (n-C16:1CoA) + Diphosphate  (cytoplasm)
   Genes: PPUBIRD1_RS11835 or PPUBIRD1_RS12330 or PPUBIRD1_RS15775 or PPUBIRD1_RS06815 or PPUBIRD1_RS08125 or PPUBIRD1_RS08215 or PPUBIRD1_RS06820 or PPUBIRD1_RS15040 or PPUBIRD1_RS10635 or PPUBIRD1_RS18290 or PPUBIRD1_RS08210
   MetaNetX MNXR99156

71. C180 Fatty Acid Activation (FACOAL180i), EC 6.2.1.3
   ATP + CoA + octadecanoate (n-C18:0) => AMP + Diphosphate + Stearoyl-CoA (n-C18:0CoA)  (cytoplasm)
   Genes: PPUBIRD1_RS18290 or PPUBIRD1_RS08210 or PPUBIRD1_RS15040 or PPUBIRD1_RS10635 or PPUBIRD1_RS06820 or PPUBIRD1_RS08215 or PPUBIRD1_RS08125 or PPUBIRD1_RS06815 or PPUBIRD1_RS15775 or PPUBIRD1_RS12330 or PPUBIRD1_RS11835

72. C181 Fatty Acid Activation (FACOAL181i), EC 6.2.1.3
   ATP + CoA + octadecenoate (n-C18:1) => AMP + Octadecenoyl-CoA (n-C18:1CoA) + Diphosphate  (cytoplasm)
   Genes: PPUBIRD1_RS08215 or PPUBIRD1_RS08125 or PPUBIRD1_RS08210 or PPUBIRD1_RS18290 or PPUBIRD1_RS15040 or PPUBIRD1_RS10635 or PPUBIRD1_RS06820 or PPUBIRD1_RS11835 or PPUBIRD1_RS06815 or PPUBIRD1_RS15775 or PPUBIRD1_RS12330

73. fatty-acid--CoA ligase (ANTEISO15) (FACOALAI15), EC 6.2.1.3
   ATP + CoA + Fatty acid (Anteiso-C15:0) <=> fa4coa,Anteiso-C15:0 CoA Anteisopentadecanoyl-CoA + AMP + Diphosphate  (cytoplasm)
   Genes: PPUBIRD1_RS12330 or PPUBIRD1_RS06815 or PPUBIRD1_RS15775 or PPUBIRD1_RS11835 or PPUBIRD1_RS15040 or PPUBIRD1_RS10635 or PPUBIRD1_RS06820 or PPUBIRD1_RS18290 or PPUBIRD1_RS08210 or PPUBIRD1_RS08125 or PPUBIRD1_RS08215
   MetaNetX MNXR27602

74. fatty-acid--CoA ligase (ANTEISO17) (FACOALAI17), EC 6.2.1.3
   ATP + CoA + Fatty acid (Anteiso-C17:0) <=> fa12coa,Anteiso-C17:0 CoA Anteisoheptadecanoyl-CoA + AMP + Diphosphate  (cytoplasm)
   Genes: PPUBIRD1_RS11835 or PPUBIRD1_RS12330 or PPUBIRD1_RS15775 or PPUBIRD1_RS06815 or PPUBIRD1_RS08125 or PPUBIRD1_RS08215 or PPUBIRD1_RS06820 or PPUBIRD1_RS10635 or PPUBIRD1_RS15040 or PPUBIRD1_RS18290 or PPUBIRD1_RS08210
   MetaNetX MNXR27605

75. fatty-acid--CoA ligase (ISO14) (FACOALI14), EC 6.2.1.3
   ATP + CoA + Fatty acid (Iso-C14:0) <=> AMP + fa1coa,Iso-C14:0 CoA Isotetradecanoyl-CoA + Diphosphate  (cytoplasm)
   Genes: PPUBIRD1_RS15040 or PPUBIRD1_RS10635 or PPUBIRD1_RS06820 or PPUBIRD1_RS18290 or PPUBIRD1_RS08210 or PPUBIRD1_RS08125 or PPUBIRD1_RS08215 or PPUBIRD1_RS12330 or PPUBIRD1_RS06815 or PPUBIRD1_RS15775 or PPUBIRD1_RS11835
   MetaNetX MNXR27601

76. fatty-acid--CoA ligase (ISO15) (FACOALI15), EC 6.2.1.3
   ATP + CoA + Fatty acid (Iso-C15:0) <=> AMP + fa3coa,Iso-C15:0 CoA Isopentadecanoyl-CoA + Diphosphate  (cytoplasm)
   Genes: PPUBIRD1_RS15775 or PPUBIRD1_RS06815 or PPUBIRD1_RS12330 or PPUBIRD1_RS11835 or PPUBIRD1_RS08210 or PPUBIRD1_RS18290 or PPUBIRD1_RS06820 or PPUBIRD1_RS10635 or PPUBIRD1_RS15040 or PPUBIRD1_RS08215 or PPUBIRD1_RS08125
   MetaNetX MNXR27603

77. fatty-acid--CoA ligase (ISO16) (FACOALI16), EC 6.2.1.3
   ATP + CoA + Fatty acid (iso-C16:0) <=> AMP + fa6coa,Iso-C16:0 CoA Isohexadecanoyl-CoA + Diphosphate  (cytoplasm)
   Genes: PPUBIRD1_RS12330 or PPUBIRD1_RS06815 or PPUBIRD1_RS15775 or PPUBIRD1_RS11835 or PPUBIRD1_RS10635 or PPUBIRD1_RS15040 or PPUBIRD1_RS06820 or PPUBIRD1_RS18290 or PPUBIRD1_RS08210 or PPUBIRD1_RS08125 or PPUBIRD1_RS08215
   MetaNetX MNXR27604

78. fatty-acid--CoA ligase (ISO17) (FACOALI17), EC 6.2.1.3
   ATP + CoA + Fatty acid (Iso-C17:0) <=> AMP + fa11coa, Iso-C17:0 CoA Isoheptadecanoyl-CoA + Diphosphate  (cytoplasm)
   Genes: PPUBIRD1_RS06820 or PPUBIRD1_RS10635 or PPUBIRD1_RS15040 or PPUBIRD1_RS08210 or PPUBIRD1_RS18290 or PPUBIRD1_RS08125 or PPUBIRD1_RS08215 or PPUBIRD1_RS12330 or PPUBIRD1_RS15775 or PPUBIRD1_RS06815 or PPUBIRD1_RS11835
   MetaNetX MNXR27606

79. fatty-acid-CoA ligase (isovalerate) (FACOALiv), EC 6.2.1.3
   ATP + CoA + Isovalerate, 3-Methylbutanoate => AMP + Isovaleryl-CoA + Diphosphate  (cytoplasm)

80. 3-hydroxyacyl-CoA dehydrogenase (acetoacetyl-CoA) (HACD1), EC 1.1.1.35
   Acetoacetyl-CoA + H+ + NADH <=> (S)-3-hydroxybutanoyl-CoA(4-) + NAD+  (cytoplasm)
   Genes: unknown gene and (PPUBIRD1_RS17830 or PPUBIRD1_RS18240 or PPUBIRD1_RS12405 or PPUBIRD1_RS01660 or PPUBIRD1_RS12410)
   MetaNetX MNXR2899

81. 3-hydroxyacyl-CoA dehydratase (3-hydroxybutanoyl-CoA) (ECOAH1), EC 4.2.1.17
   (S)-3-hydroxybutanoyl-CoA(4-) <=> crotonoyl-CoA(4-) + H2O  (cytoplasm)
   Genes: PPUBIRD1_RS10330 or PPUBIRD1_RS17830 or PPUBIRD1_RS20970 or PPUBIRD1_RS18240 or PPUBIRD1_RS12410 or PPUBIRD1_RS10300
   MetaNetX MNXR1863

82. 3-hydroxyacyl-CoA dehydrogenase (3-oxohexanoyl-CoA) (HACD2), EC 1.1.1.35
   3-Oxohexanoyl-CoA + H+ + NADH <=> (S)-3-Hydroxyhexanoyl-CoA + NAD+  (cytoplasm)
   Genes: unknown gene and (PPUBIRD1_RS17830 or PPUBIRD1_RS12410 or PPUBIRD1_RS18240 or PPUBIRD1_RS12405 or PPUBIRD1_RS01660)
   MetaNetX MNXR2901

83. 3-hydroxyacyl-CoA dehydrogenase (3-oxooctanoyl-CoA) (HACD3), EC 1.1.1.35
   3-Oxooctanoyl-CoA + H+ + NADH <=> (S)-3-Hydroxyoctanoyl-CoA + NAD+  (cytoplasm)
   Genes: (PPUBIRD1_RS17830 or PPUBIRD1_RS01660 or PPUBIRD1_RS12405 or PPUBIRD1_RS18240 or PPUBIRD1_RS12410) and unknown gene
   MetaNetX MNXR2902

84. 3-hydroxyacyl-CoA dehydratase (3-hydroxyoctanoyl-CoA) (ECOAH3), EC 4.2.1.17
   (S)-3-Hydroxyoctanoyl-CoA <=> H2O + trans-Oct-2-enoyl-CoA  (cytoplasm)
   Genes: PPUBIRD1_RS17830 or PPUBIRD1_RS10330 or PPUBIRD1_RS18240 or PPUBIRD1_RS20970 or PPUBIRD1_RS10300 or PPUBIRD1_RS12410
   MetaNetX MNXR1867

85. acyl-CoA dehydrogenase (octanoyl-CoA), reversed (ACOAD3rev), EC 1.3.8.7, 1.3.8.8
   H+ + NADH + trans-Oct-2-enoyl-CoA => NAD+ + Octanoyl-CoA (n-C8:0CoA)  (cytoplasm)
   Genes: PPUBIRD1_RS12335
   MetaNetX MNXR415

86. 3-hydroxyacyl-CoA dehydrogenase (3-oxodecanoyl-CoA) (HACD4), EC 1.1.1.35
   3-Oxodecanoyl-CoA + H+ + NADH <=> (S)-3-Hydroxydecanoyl-CoA + NAD+  (cytoplasm)
   Genes: unknown gene and (PPUBIRD1_RS01660 or PPUBIRD1_RS12405 or PPUBIRD1_RS18240 or PPUBIRD1_RS12410 or PPUBIRD1_RS17830)
   MetaNetX MNXR2903

87. 3-hydroxyacyl-CoA dehydratase (3-hydroxydecanoyl-CoA) (ECOAH4), EC 4.2.1.17
   (S)-3-Hydroxydecanoyl-CoA <=> trans-Dec-2-enoyl-CoA + H2O  (cytoplasm)
   Genes: PPUBIRD1_RS17830 or PPUBIRD1_RS10330 or PPUBIRD1_RS18240 or PPUBIRD1_RS20970 or PPUBIRD1_RS10300 or PPUBIRD1_RS12410
   MetaNetX MNXR1868

88. acyl-CoA dehydrogenase (decanoyl-CoA), reversed (ACOAD4rev), EC 1.3.8.7, 1.3.8.8
   trans-Dec-2-enoyl-CoA + H+ + NADH => Decanoyl-CoA (n-C10:0CoA) + NAD+  (cytoplasm)
   Genes: PPUBIRD1_RS12335
   MetaNetX MNXR417

89. 3-hydroxyacyl-CoA dehydrogenase (3-oxododecanoyl-CoA) (HACD5), EC 1.1.1.35
   3-Oxododecanoyl-CoA + H+ + NADH <=> (S)-3-Hydroxydodecanoyl-CoA + NAD+  (cytoplasm)
   Genes: (PPUBIRD1_RS12410 or PPUBIRD1_RS01660 or PPUBIRD1_RS12405 or PPUBIRD1_RS18240 or PPUBIRD1_RS17830) and unknown gene
   MetaNetX MNXR2904

90. 3-hydroxyacyl-CoA dehydratase (3-hydroxydodecanoyl-CoA) (ECOAH5), EC 4.2.1.17
   (S)-3-Hydroxydodecanoyl-CoA <=> trans-Dodec-2-enoyl-CoA + H2O  (cytoplasm)
   Genes: PPUBIRD1_RS10300 or PPUBIRD1_RS12410 or PPUBIRD1_RS18240 or PPUBIRD1_RS20970 or PPUBIRD1_RS17830 or PPUBIRD1_RS10330
   MetaNetX MNXR1869

91. acyl-CoA dehydrogenase (dodecanoyl-CoA), reversed (ACOAD5rev), EC 1.3.8.7, 1.3.8.8
   trans-Dodec-2-enoyl-CoA + H+ + NADH => Dodecanoyl-CoA (n-C12:0CoA) + NAD+  (cytoplasm)
   Genes: PPUBIRD1_RS12335
   MetaNetX MNXR419

92. 3-hydroxyacyl-CoA dehydrogenase (3-oxotetradecanoyl-CoA) (HACD6), EC 1.1.1.35
   3-Oxotetradecanoyl-CoA + H+ + NADH <=> (S)-3-Hydroxytetradecanoyl-CoA + NAD+  (cytoplasm)
   Genes: unknown gene and (PPUBIRD1_RS01660 or PPUBIRD1_RS12405 or PPUBIRD1_RS18240 or PPUBIRD1_RS12410 or PPUBIRD1_RS17830)
   MetaNetX MNXR2905

93. 3-hydroxyacyl-CoA dehydratase (3-hydroxytetradecanoyl-CoA) (ECOAH6), EC 4.2.1.17
   (S)-3-Hydroxytetradecanoyl-CoA <=> H2O + trans-Tetradec-2-enoyl-CoA  (cytoplasm)
   Genes: PPUBIRD1_RS17830 or PPUBIRD1_RS10330 or PPUBIRD1_RS18240 or PPUBIRD1_RS20970 or PPUBIRD1_RS10300 or PPUBIRD1_RS12410
   MetaNetX MNXR1870

94. acyl-CoA dehydrogenase (tetradecanoyl-CoA), reversed (ACOAD6rev), EC 1.3.8.7, 1.3.8.8
   H+ + NADH + trans-Tetradec-2-enoyl-CoA => NAD+ + Tetradecanoyl-CoA (n-C14:0CoA)  (cytoplasm)
   Genes: PPUBIRD1_RS12335
   MetaNetX MNXR421

95. 3-hydroxyacyl-CoA dehydrogenase (3-oxohexadecanoyl-CoA) (HACD7), EC 1.1.1.35
   3-oxopalmitoyl-CoA(4-) + H+ + NADH <=> (S)-3-Hydroxyhexadecanoyl-CoA + NAD+  (cytoplasm)
   Genes: unknown gene and (PPUBIRD1_RS18240 or PPUBIRD1_RS12405 or PPUBIRD1_RS01660 or PPUBIRD1_RS12410 or PPUBIRD1_RS17830)
   MetaNetX MNXR2906

96. 3-hydroxyacyl-CoA dehydratase (3-hydroxyhexadecanoyl-CoA) (ECOAH7), EC 4.2.1.17
   (S)-3-Hydroxyhexadecanoyl-CoA <=> H2O + trans-Hexadec-2-enoyl-CoA  (cytoplasm)
   Genes: PPUBIRD1_RS12410 or PPUBIRD1_RS10300 or PPUBIRD1_RS20970 or PPUBIRD1_RS18240 or PPUBIRD1_RS10330 or PPUBIRD1_RS17830
   MetaNetX MNXR1871

97. acyl-CoA dehydrogenase (hexadecanoyl-CoA), irreversible (ACOAD7i), EC 1.3.8.7, 1.3.8.8
   H+ + trans-Hexadec-2-enoyl-CoA + NADH => NAD+ + Palmitoyl-CoA (n-C16:0CoA)  (cytoplasm)
   Genes: PPUBIRD1_RS12335
   MetaNetX MNXR423

98. 3-hydroxyadipyl-CoA dehydrogenase (NADH) (HADPCOADH3), EC 1.1.1.35
   (3S)-3-Hydroxyadipyl-CoA + NAD+ => H+ + NADH + 3-Oxoadipyl-CoA  (cytoplasm)
   Genes: (PPUBIRD1_RS17830 or PPUBIRD1_RS12410 or PPUBIRD1_RS01660 or PPUBIRD1_RS12405 or PPUBIRD1_RS18240) and unknown gene
   MetaNetX MNXR60328

99. beta-ketoacyl-ACP synthase (KAS14), EC 2.3.1.41
   Acetyl-ACP + H+ + Malonyl-[acyl-carrier protein] => acyl carrier protein + Acetoacetyl-ACP + CO2  (cytoplasm)
   Genes: (PPUBIRD1_RS07400 and (PPUBIRD1_RS12455 or PPUBIRD1_RS18780)) or PPUBIRD1_RS08440
   MetaNetX MNXR83172

100. 3-oxoacyl-[acyl-carrier-protein] reductase (n-C4:0) (3OAR40), EC 1.1.1.100
   Acetoacetyl-ACP + H+ + NADPH <=> (3R)-3-Hydroxyacyl-[acyl-carrier protein] + NADP+  (cytoplasm)
   Genes: PPUBIRD1_RS03175 or PPUBIRD1_RS16145 or PPUBIRD1_RS03890 or PPUBIRD1_RS12375 or PPUBIRD1_RS15900 or PPUBIRD1_RS18790 or PPUBIRD1_RS12355 or PPUBIRD1_RS00190 or PPUBIRD1_RS14815 or PPUBIRD1_RS10615 or PPUBIRD1_RS17625 or PPUBIRD1_RS16095
   MetaNetX MNXR74285

101. 3-hydroxyacyl-[acyl-carrier-protein] dehydratase (n-C4:0) (3HAD40), EC 4.2.1.59
   (3R)-3-Hydroxyacyl-[acyl-carrier protein] => But-2-enoyl-[acyl-carrier protein] + H2O  (cytoplasm)
   MetaNetX MNXR71008

102. enoyl-[acyl-carrier-protein] reductase (NADH) (n-C4:0) (EAR40x), EC 1.3.1.9
   But-2-enoyl-[acyl-carrier protein] + H+ + NADH => Butyryl-ACP (n-C4:0ACP) + NAD+  (cytoplasm)

103. 3-oxoacyl-[acyl-carrier-protein] synthase (n-C6:0) (3OAS60), EC 2.3.1.41
   Butyryl-ACP (n-C4:0ACP) + H+ + Malonyl-[acyl-carrier protein] => 3-Oxohexanoyl-[acyl-carrier protein] + acyl carrier protein + CO2  (cytoplasm)
   Genes: (PPUBIRD1_RS07400 and (PPUBIRD1_RS12455 or PPUBIRD1_RS18780)) or PPUBIRD1_RS08440
   MetaNetX MNXR81385

104. 3-oxoacyl-[acyl-carrier-protein] reductase (n-C6:0) (3OAR60), EC 1.1.1.100
   3-Oxohexanoyl-[acyl-carrier protein] + H+ + NADPH <=> (R)-3-Hydroxyhexanoyl-[acyl-carrier protein] + NADP+  (cytoplasm)
   Genes: PPUBIRD1_RS03175 or PPUBIRD1_RS03890 or PPUBIRD1_RS16145 or PPUBIRD1_RS12375 or PPUBIRD1_RS14815 or PPUBIRD1_RS10615 or PPUBIRD1_RS12355 or PPUBIRD1_RS18790 or PPUBIRD1_RS15900 or PPUBIRD1_RS00190 or PPUBIRD1_RS17625 or PPUBIRD1_RS16095
   MetaNetX MNXR68190

105. 3-hydroxyacyl-[acyl-carrier-protein] dehydratase (n-C6:0) (3HAD60), EC 4.2.1.59
   (R)-3-Hydroxyhexanoyl-[acyl-carrier protein] => H2O + trans-Hex-2-enoyl-[acyl-carrier protein]  (cytoplasm)
   MetaNetX MNXR68177

106. enoyl-[acyl-carrier-protein] reductase (NADH) (n-C6:0) (EAR60x), EC 1.3.1.9
   H+ + NADH + trans-Hex-2-enoyl-[acyl-carrier protein] => Hexanoyl-ACP (n-C6:0ACP) + NAD+  (cytoplasm)
   MetaNetX MNXR68780

107. 3-oxoacyl-[acyl-carrier-protein] synthase (n-C8:0) (3OAS80), EC 2.3.1.41
   H+ + Hexanoyl-ACP (n-C6:0ACP) + Malonyl-[acyl-carrier protein] => 3-Oxooctanoyl-[acyl-carrier protein] + acyl carrier protein + CO2  (cytoplasm)
   Genes: (PPUBIRD1_RS07400 and (PPUBIRD1_RS18780 or PPUBIRD1_RS12455)) or PPUBIRD1_RS08440
   MetaNetX MNXR81386

108. 3-oxoacyl-[acyl-carrier-protein] reductase (n-C8:0) (3OAR80), EC 1.1.1.100
   3-Oxooctanoyl-[acyl-carrier protein] + H+ + NADPH <=> (R)-3-Hydroxyoctanoyl-[acyl-carrier protein] + NADP+  (cytoplasm)
   Genes: PPUBIRD1_RS12355 or PPUBIRD1_RS18790 or PPUBIRD1_RS15900 or PPUBIRD1_RS00190 or PPUBIRD1_RS10615 or PPUBIRD1_RS14815 or PPUBIRD1_RS17625 or PPUBIRD1_RS16095 or PPUBIRD1_RS03175 or PPUBIRD1_RS16145 or PPUBIRD1_RS03890 or PPUBIRD1_RS12375
   MetaNetX MNXR68191

109. 3-hydroxyacyl-[acyl-carrier-protein] dehydratase (n-C8:0) (3HAD80), EC 4.2.1.59
   (R)-3-Hydroxyoctanoyl-[acyl-carrier protein] => H2O + trans-Oct-2-enoyl-[acyl-carrier protein]  (cytoplasm)
   MetaNetX MNXR68178

110. enoyl-[acyl-carrier-protein] reductase (NADH) (n-C8:0) (EAR80x), EC 1.3.1.9
   H+ + NADH + trans-Oct-2-enoyl-[acyl-carrier protein] => NAD+ + Octanoyl-ACP (n-C8:0ACP)  (cytoplasm)
   MetaNetX MNXR68782

111. 3-oxoacyl-[acyl-carrier-protein] synthase (n-C10:0) (3OAS100), EC 2.3.1.41
   H+ + Malonyl-[acyl-carrier protein] + Octanoyl-ACP (n-C8:0ACP) => 3-Oxodecanoyl-[acyl-carrier protein] + acyl carrier protein + CO2  (cytoplasm)
   Genes: (PPUBIRD1_RS07400 and (PPUBIRD1_RS12455 or PPUBIRD1_RS18780)) or PPUBIRD1_RS08440
   MetaNetX MNXR81380

112. 3-oxoacyl-[acyl-carrier-protein] reductase (n-C10:0) (3OAR100), EC 1.1.1.100
   3-Oxodecanoyl-[acyl-carrier protein] + H+ + NADPH <=> (R)-3-Hydroxydecanoyl-[acyl-carrier protein] + NADP+  (cytoplasm)
   Genes: PPUBIRD1_RS16095 or PPUBIRD1_RS17625 or PPUBIRD1_RS18790 or PPUBIRD1_RS15900 or PPUBIRD1_RS12355 or PPUBIRD1_RS00190 or PPUBIRD1_RS14815 or PPUBIRD1_RS10615 or PPUBIRD1_RS12375 or PPUBIRD1_RS16145 or PPUBIRD1_RS03890 or PPUBIRD1_RS03175
   MetaNetX MNXR68183

113. 3-hydroxyacyl-[acyl-carrier-protein] dehydratase (n-C10:0) (3HAD100), EC 4.2.1.59
   (R)-3-Hydroxydecanoyl-[acyl-carrier protein] => H2O + trans-Dec-2-enoyl-[acyl-carrier protein]  (cytoplasm)
   MetaNetX MNXR68167

114. enoyl-[acyl-carrier-protein] reductase (NADH) (n-C10:0) (EAR100x), EC 1.3.1.9
   H+ + NADH + trans-Dec-2-enoyl-[acyl-carrier protein] => Decanoyl-ACP (n-C10:0ACP) + NAD+  (cytoplasm)
   MetaNetX MNXR68768

115. 3-oxoacyl-[acyl-carrier-protein] synthase (n-C12:0) (3OAS120), EC 2.3.1.41
   Decanoyl-ACP (n-C10:0ACP) + H+ + Malonyl-[acyl-carrier protein] => 3-Oxododecanoyl-[acyl-carrier protein] + acyl carrier protein + CO2  (cytoplasm)
   Genes: ((PPUBIRD1_RS12455 or PPUBIRD1_RS18780) and PPUBIRD1_RS07400) or PPUBIRD1_RS08440
   MetaNetX MNXR81381

116. 3-oxoacyl-[acyl-carrier-protein] reductase (n-C12:0) (3OAR120), EC 1.1.1.100
   3-Oxododecanoyl-[acyl-carrier protein] + H+ + NADPH <=> (R)-3-Hydroxydodecanoyl-[acyl-carrier protein] + NADP+  (cytoplasm)
   Genes: PPUBIRD1_RS12375 or PPUBIRD1_RS03175 or PPUBIRD1_RS16145 or PPUBIRD1_RS03890 or PPUBIRD1_RS16095 or PPUBIRD1_RS10615 or PPUBIRD1_RS14815 or PPUBIRD1_RS18790 or PPUBIRD1_RS15900 or PPUBIRD1_RS00190 or PPUBIRD1_RS12355 or PPUBIRD1_RS17625
   MetaNetX MNXR68184

117. 3-hydroxyacyl-[acyl-carrier-protein] dehydratase (n-C12:0) (3HAD120), EC 4.2.1.59
   (R)-3-Hydroxydodecanoyl-[acyl-carrier protein] => H2O + trans-Dodec-2-enoyl-[acyl-carrier protein]  (cytoplasm)
   MetaNetX MNXR68168

118. enoyl-[acyl-carrier-protein] reductase (NADH) (n-C12:0) (EAR120x), EC 1.3.1.9
   H+ + NADH + trans-Dodec-2-enoyl-[acyl-carrier protein] => Dodecanoyl-ACP (n-C12:0ACP) + NAD+  (cytoplasm)
   MetaNetX MNXR68770

119. 3-oxoacyl-[acyl-carrier-protein] synthase (n-C14:0) (3OAS140), EC 2.3.1.41
   Dodecanoyl-ACP (n-C12:0ACP) + H+ + Malonyl-[acyl-carrier protein] => 3-Oxotetradecanoyl-[acyl-carrier protein] + acyl carrier protein + CO2  (cytoplasm)
   Genes: ((PPUBIRD1_RS18780 or PPUBIRD1_RS12455) and PPUBIRD1_RS07400) or PPUBIRD1_RS08440
   MetaNetX MNXR81382

120. 3-oxoacyl-[acyl-carrier-protein] reductase (n-C14:0) (3OAR140), EC 1.1.1.100
   3-Oxotetradecanoyl-[acyl-carrier protein] + H+ + NADPH <=> (R)-3-Hydroxytetradecanoyl-[acyl-carrier protein] + NADP+  (cytoplasm)
   Genes: PPUBIRD1_RS16095 or PPUBIRD1_RS17625 or PPUBIRD1_RS12355 or PPUBIRD1_RS18790 or PPUBIRD1_RS15900 or PPUBIRD1_RS00190 or PPUBIRD1_RS10615 or PPUBIRD1_RS14815 or PPUBIRD1_RS12375 or PPUBIRD1_RS03890 or PPUBIRD1_RS16145 or PPUBIRD1_RS03175
   MetaNetX MNXR68185

121. 3-hydroxyacyl-[acyl-carrier-protein] dehydratase (n-C14:0) (3HAD140), EC 4.2.1.59
   (R)-3-Hydroxytetradecanoyl-[acyl-carrier protein] => H2O + trans-Tetradec-2-enoyl-[acyl-carrier protein]  (cytoplasm)
   MetaNetX MNXR68170

122. enoyl-[acyl-carrier-protein] reductase (NADH) (n-C14:0) (EAR140x), EC 1.3.1.9
   H+ + NADH + trans-Tetradec-2-enoyl-[acyl-carrier protein] => Myristoyl-ACP (n-C14:0ACP) + NAD+  (cytoplasm)
   MetaNetX MNXR68773

123. 3-oxoacyl-[acyl-carrier-protein] synthase (n-C16:0) (3OAS160), EC 2.3.1.41
   H+ + Malonyl-[acyl-carrier protein] + Myristoyl-ACP (n-C14:0ACP) => 3-Oxohexadecanoyl-[acyl-carrier protein] + acyl carrier protein + CO2  (cytoplasm)
   Genes: ((PPUBIRD1_RS18780 or PPUBIRD1_RS12455) and PPUBIRD1_RS07400) or PPUBIRD1_RS08440
   MetaNetX MNXR81383

124. 3-oxoacyl-[acyl-carrier-protein] reductase (n-C16:0) (3OAR160), EC 1.1.1.100
   3-Oxohexadecanoyl-[acyl-carrier protein] + H+ + NADPH <=> R-3-hydroxypalmitoyl-[acyl-carrier protein] + NADP+  (cytoplasm)
   Genes: PPUBIRD1_RS03175 or PPUBIRD1_RS16145 or PPUBIRD1_RS03890 or PPUBIRD1_RS12375 or PPUBIRD1_RS18790 or PPUBIRD1_RS00190 or PPUBIRD1_RS15900 or PPUBIRD1_RS12355 or PPUBIRD1_RS14815 or PPUBIRD1_RS10615 or PPUBIRD1_RS17625 or PPUBIRD1_RS16095
   MetaNetX MNXR68186